One subsystem of Shewanella frigidimarina NCIMB 400 (ModelSEED/ProjectNotebooks), a genome-scale metabolic model of Shewanella frigidimarina NCIMB 400: 22 reactions and 27 genes.
The model file names no subsystems; reactions are grouped by the subsystem or pathway that their identifiers have in BiGG, VMH, KEGG or MetaCyc, so a group may be only a fragment of its pathway.

- Lipoylprotein + NADH + H+ → NAD + Dihydrolipolprotein in the cytosol. dihydrolipoylprotein:NAD+ oxidoreductase (EC 1.8.1.4), encoded by peg_3021 or peg_3020 or peg_2838 or peg_3327.
- 2-Oxoglutarate + phosphoserine ⇌ L-Glutamate + 3-Phosphonooxypyruvate in the cytosol. 3-Phosphoserine:2-oxoglutarate aminotransferase (EC 2.6.1.52), encoded by peg_2061.
- NAD + 3-Phosphoglycerate ⇌ 3-Phosphonooxypyruvate + NADH + H+ in the cytosol. 3-Phospho-D-glycerate:NAD+ 2-oxidoreductase (EC 1.1.1.95), encoded by peg_2950 or peg_2724 or peg_533 or peg_3191.
- L-Aspartate + ATP + H+ ⇌ 4-Phospho-L-aspartate + ADP in the cytosol. ATP:L-aspartate 4-phosphotransferase (EC 2.7.2.4), encoded by peg_3380 or peg_2789 or peg_510.
- 4-Phospho-L-aspartate + NADPH → L-Aspartate4-semialdehyde + NADP + Phosphate in the cytosol. L-Aspartate-4-semialdehyde:NADP+ oxidoreductase (phosphorylating) (EC 1.2.1.11), encoded by peg_1343.
- NAD + L-Homoserine ⇌ L-Aspartate4-semialdehyde + NADH + H+ in the cytosol. L-Homoserine:NAD+ oxidoreductase (EC 1.1.1.3), encoded by peg_3380 or peg_2789.
- NADP + L-Homoserine ⇌ L-Aspartate4-semialdehyde + NADPH + H+ in the cytosol. L-Homoserine:NADP+ oxidoreductase (EC 1.1.1.3), encoded by peg_3380 or peg_2789.
- H2O + NAD + Betaine aldehyde ⇌ BET + NADH + 2 H+ in the cytosol. p-cumic alcohol:NAD+ oxidoreductase (EC 1.2.1.8), encoded by peg_1883.
- H2O + NADP + Betaine aldehyde ⇌ BET + NADPH + 2 H+ in the cytosol. p-Cumic alcohol:NADP+ oxidoreductase (EC 1.2.1.8), encoded by peg_1883.
- H2O + phosphoserine → L-Serine + Phosphate + H+ in the cytosol. L-O-Phosphoserine phosphohydrolase (EC 3.1.3.3), encoded by peg_959.
- L-Serine → NH3 + Pyruvate in the cytosol. L-serine ammonia-lyase (EC 4.2.1.13, 4.3.1.17, 4.3.1.19), encoded by peg_652.
- L-Serine + Pyruvate ⇌ Hydroxypyruvate + L-Alanine in the cytosol. L-Serine:pyruvate aminotransferase (EC 2.6.1.51), encoded by peg_408.
- H2O + Glycine + 5-10-Methylenetetrahydrofolate ⇌ L-Serine + Tetrahydrofolate in the cytosol. 5,10-Methylenetetrahydrofolate:glycine hydroxymethyltransferase (EC 2.1.2.1), encoded by peg_984.
- L-Serine + Indoleglycerol phosphate ⇌ H2O + L-Tryptophan + Glyceraldehyde3-phosphate in the cytosol. L-Serine hydro-lyase (adding indoleglycerol-phosphate) (EC 4.2.1.20), encoded by peg_1377 and peg_1376.
- S-Aminomethyldihydrolipoylprotein + Tetrahydrofolate → NH3 + Dihydrolipolprotein + 5-10-Methylenetetrahydrofolate in the cytosol. S-aminomethyldihydrolipoylprotein:(6S)-tetrahydrofolate (EC 2.1.2.10), encoded by peg_3021 and peg_3022.
- ATP + L-Homoserine ⇌ O-Phospho-L-homoserine + ADP in the cytosol. ATP:L-homoserine O-phosphotransferase (EC 2.7.1.39), encoded by peg_2788.
- H2O + O-Phospho-L-homoserine → L-Threonine + Phosphate + H+ in the cytosol. O-Phospho-L-homoserine phospho-lyase (adding water) (EC 4.2.3.1, 4.2.99.2), encoded by peg_2787.
- L-Threonine → NH3 + 2-Oxobutyrate in the cytosol. L-threonine ammonia-lyase (EC 4.3.1.19), encoded by peg_407.
- L-Threonine ⇌ Acetaldehyde + Glycine in the cytosol. L-Threonine acetaldehyde-lyase (EC 4.1.2.5), encoded by peg_2688.
- Lipoylprotein + Glycine + H+ → CO2 + S-Aminomethyldihydrolipoylprotein in the cytosol. glycine:lipoylprotein oxidoreductase (decarboxylating and (EC 1.4.4.2), encoded by peg_3020.
- Acetyl-CoA + Glycine ⇌ L-2-Amino-acetoacetate + CoA in the cytosol. Succinyl-CoA:glycine C-succinyl-transferase(decarboxylating) (EC 2.3.1.29), encoded by peg_3756.
- ATP + Glycerate ⇌ 3-Phosphoglycerate + ADP in the cytosol. ATP:(R)-glycerate 3-phosphotransferase (EC 2.7.1.31), encoded by peg_2536.

Subsystem: Glycine, serine and threonine metabolism